Pathway: Protein export - Alteromonas mediterranea U4
KEGG pathway amal03060
Organism: Alteromonas mediterranea U4 (Prokaryotes > Bacteria > other Gammaproteobacteria > Alteromonas)
The steps and any description are KEGG's general ones. This genome's genes are matched to them by orthology.
Class: Genetic Information Processing > Folding, sorting and degradation

The protein export is the active transport of proteins from the cytoplasm to the exterior of the cell, or to the periplasmic compartment in Gram-negative bacteria. The sec dependent pathway is the general protein export system that transports newly synthesized proteins into or across the cell membrane. The translocation channel is formed from a conserved trimeric membrane protein complex, called the Sec61/SecY complex. The twin-arginine translocation (Tat) pathway is another protein transport system that transports folded proteins in bacteria, archaea, and chloroplasts. Many Tat systems comprise three functionally different membrane proteins, TatA, TatB, and TatC, but TatA and TatE seem to have overlapping functions, with TatA having by far the more important role.

Genes
  secY (I607_16845): preprotein translocase subunit SecY [K03076]
  I607_17530: preprotein translocase subunit SecE [K03073]
  I607_08725: protein-export membrane protein secG [K03075]
  secD (I607_13085): preprotein translocase subunit SecD [K03072]
  I607_13080: protein-export membrane protein SecF [K03074]
  I607_03915: bifunctional preprotein translocase subunit SecD/SecF [K12257]
  yajC (I607_13090): preprotein translocase subunit YajC [K03210]
  I607_19215: inner membrane protein [K03217]
  I607_14360: preprotein translocase subunit SecA [K03070; EC 7.4.2.8]
  I607_02420: preprotein translocase subunit SecB [K03071]
  I607_05995: signal recognition particle protein [K03106; EC 3.6.5.4]
  I607_02505: twin arginine translocase protein [K03116]
  I607_02510: sec-independent translocase [K03117]
  I607_02515: Sec-independent periplasmic protein translocation protein TatC [K03118]
  I607_12360: signal peptidase I [K03100; EC 3.4.21.89]
  I607_12650: signal peptidase I [K03100; EC 3.4.21.89]
  I607_12785: lipoprotein signal peptidase [K03101; EC 3.4.23.36]
